KBase model GCF_000025845.1, a genome-scale metabolic model of Mycoplasma crocodyli MP145: subsystems with one or two reactions
The model file names no subsystems; reactions are grouped by the subsystem or pathway that their identifiers have in BiGG, VMH, KEGG or MetaCyc, so a group may be only a fragment of its pathway.

- H2O + LACT ⇌ D-Glucose + Galactose in the cytosol. Lactose galactohydrolase (EC 3.2.1.108, 3.2.1.23), encoded by MCRO_RS02270.
- CO2 + 2 NH3 + Ureidoglycolate → 2 H2O + 2 H+ + Allantoate in the cytosol. allantoate amidohydrolase (EC 3.5.3.9), no gene assigned.
Subsystem: Alternate Carbon Metabolism

- H2O + PPi → 2 Phosphate + H+ in the cytosol. diphosphate phosphohydrolase (EC 3.6.1.1), encoded by MCRO_RS01350.
Subsystem: (aminomethyl)phosphonate degradation

- ATP + Acetate ⇌ ADP + Acetylphosphate in the cytosol. ATP:acetate phosphotransferase (EC 2.7.2.1, 2.7.2.15), encoded by MCRO_RS02705.
- Phosphate + Acetyl-CoA ⇌ CoA + Acetylphosphate in the cytosol. acetyl-CoA:phosphate acetyltransferase (EC 2.3.1.8), encoded by MCRO_RS02710.
Subsystem: Taurine and hypotaurine metabolism

- H2O [cytosol] → H2O [extracellular space]. H2Ot5, no gene assigned.
Subsystem: Transport, Vacuolar

- Glycerol [cytosol] ⇌ Glycerol [extracellular space]. glycerol transport in/out via diffusion reversible, encoded by MCRO_RS03905.
Subsystem: glycerol degradation I

- Glycerol-3-phosphate + strcoa → CoA + 1-octadecanoyl-sn-glycerol 3-phosphate in the cytosol. acyl-CoA:sn-glycerol-3-phosphate 1-O-acyltransferase (EC 2.3.1.15), encoded by MCRO_RS01935 and MCRO_RS00290.
Subsystem: superpathway of phospholipid biosynthesis I (bacteria)

- UTP + Glucose-1-phosphate ⇌ PPi + UDP-glucose in the cytosol. UTP:alpha-D-glucose-1-phosphate uridylyltransferase (EC 2.7.7.9), encoded by MCRO_RS02920.
- H2O + NADP + 2,5-Dioxopentanoate → NADPH + 2-Oxoglutarate + 2 H+ in the cytosol. 2,5-dioxopentanoate:NADP+ 5-oxidoreductase (EC 1.2.1.26, 1.2.1.3), no gene assigned.
Subsystem: Pentose and glucuronate interconversions

- NADH [cytosol] + 3 H+ [cytosol] + Menaquinone 8 [cytosol] → NAD [cytosol] + 2 H+ [extracellular space] + Menaquinol 8 [cytosol]. NADH dehydrogenase (menaquinone-8 & 2 protons) (EC 1.6.5.3), encoded by MCRO_RS00375.
- NADH [cytosol] + 3.8 H+ [cytosol] + 2-Demethylmenaquinone 8 [cytosol] ⇌ NAD [cytosol] + 2.8 H+ [extracellular space] + 2-Demethylmenaquinol 8 [cytosol]. NADH dehydrogenase (demethylmenaquinone-8 & 2.8 protons) (EC 1.6.5.3), encoded by MCRO_RS00375.
Subsystem: Oxidative Phosphorylation

- ATP + Lipoate ⇌ PPi + Lipoyl-AMP in the cytosol. ATP:lipoate adenylyltransferase (EC 2.7.7.63), encoded by MCRO_RS03885.
Subsystem: Lipoic acid metabolism

- 2-Oxo-6-aminocaproate → H2O + H+ + delta1-Piperideine-2-carboxylate in the cytosol. 6-Amino-2-oxohexanoate cyclation, no gene assigned.
Subsystem: Lysine degradation

- NADH [cytosol] + 4.5 H+ [cytosol] + Ubiquinone-8 [cytosol] ⇌ NAD [cytosol] + 3.5 H+ [extracellular space] + Ubiquinol-8 [cytosol]. NADH dehydrogenase (ubiquinone-8 & 3.5 protons) (EC 1.6.5.3), encoded by MCRO_RS00375.
Subsystem: Oxidoreduction of electron transfer metabolites

- D-fructose-1-phosphate ⇌ Glycerone-phosphate + D-Glyceraldehyde in the cytosol. D-Fructose 1-phosphate D-glyceraldehyde-3-phosphate-lyase (EC 4.1.2.13), encoded by MCRO_RS03075.
- D-mannose-6-phosphate ⇌ D-Mannose1-phosphate in the cytosol. D-Mannose 6-phosphate 1,6-phosphomutase (EC 5.4.2.8), encoded by MCRO_RS01825.
Subsystem: Fructose and mannose metabolism

- Phosphoenolpyruvate + Glycerone ⇌ Pyruvate + Glycerone-phosphate in the cytosol. Phosphoenolpyruvate:glycerone phosphotransferase (EC 2.7.1.121), encoded by MCRO_RS02230 or MCRO_RS02230 or MCRO_RS02235 or MCRO_RS02240.
Subsystem: glycerol degradation V

- H2O + Cys-Gly ⇌ Glycine + L-Cysteine in the cytosol. L-cysteinylglycine dipeptidase (EC 3.4.11.1, 3.4.11.2, 3.4.11.23), encoded by MCRO_RS00730 or (MCRO_RS03270 and MCRO_RS00545) or MCRO_RS00455.
- L-Glutamate + Cys-Gly → H2O + GSH in the cytosol. glutathione gamma-glutamylaminopeptidase (EC 2.3.2.2, 3.4.19.13), no gene assigned.
Subsystem: Glutathione metabolism

- ADP [cytosol] + Phosphate [cytosol] + 4 H+ [extracellular space] ⇌ H2O [cytosol] + ATP [cytosol] + 3 H+ [cytosol]. F(1)-ATPase (EC 3.6.3.14, 7.1.2.2), encoded by MCRO_RS01870 and MCRO_RS01880 and MCRO_RS00495 and MCRO_RS01875 and MCRO_RS01865 and MCRO_RS01860.
Subsystem: ATP biosynthesis

- D-Lactate + Ubiquinone-8 → Pyruvate + Ubiquinol-8 in the cytosol. D-lactate dehydrogenase (EC 1.1.-.-, 1.1.2.4, 1.1.5.-), encoded by MCRO_RS03325 and MCRO_RS02995.
Subsystem: superpathway of methylglyoxal degradation

- H+ [extracellular space] + K+ [cytosol] ⇌ H+ [cytosol] + K+ [extracellular space]. potassium transport out via proton antiport (EC 2.A.37.-.-), encoded by MCRO_RS01790 or MCRO_RS02225.
Subsystem: Channel-type facilitator

- AMP + Triphosphate ⇌ ADP + PPi in the cytosol. adenylate kinase (Inorganic triphosphate), encoded by MCRO_RS00725.
Subsystem: Nucleotide Metabolism

- ATP + Sedoheptulose7-phosphate ⇌ ADP + H+ + Sedoheptulose 1,7-bisphosphate in the cytosol. ATP:Sedoheptulose 7-phosphate 1-phosphotransferase (EC 2.7.1.11), encoded by MCRO_RS02490.
Subsystem: sedoheptulose bisphosphate bypass

- ATP + L-Alanine + UDP-MurNAc → ADP + Phosphate + H+ + UDP-N-acetylmuramoyl-L-alanine in the cytosol. UDP-N-acetylmuramate:L-alanine ligase (ADP-forming) (EC 6.3.2.8), no gene assigned.
- ATP + D-Glutamate + UDP-N-acetylmuramoyl-L-alanine → ADP + Phosphate + H+ + UDP-N-acetylmuramoyl-L-alanyl-D-glutamate in the cytosol. UDP-N-acetylmuramoyl-L-alanine:D-glutamate ligase(ADP-forming) (EC 6.3.2.9), no gene assigned.
Subsystem: D-Glutamine and D-glutamate metabolism

- NH3 + Xanthosine → H2O + H+ + Guanosine in the cytosol. Guanosine aminohydrolase (EC 3.5.4.15), no gene assigned.
Subsystem: superpathway of purines degradation in plants

- 3 H+ + kdo2-lipid a + ADP-L-glycero-D-manno-heptose → ADP + heptosyl-kdo2-lipidA in the cytosol. heptosyltransferase I (LPS core synthesis) (EC 2.4.-.-), no gene assigned.
- ADP-L-glycero-D-manno-heptose + heptosyl-kdo2-lipidA → ADP + heptosyl-heptosyl-kdo2-lipidA in the cytosol. heptosyltransferase II (LPS core synthesis) (EC 2.-.-.-), no gene assigned.
Subsystem: Lipid A-core biosynthesis (E. coli K-12)

- Ca2+ [extracellular space] + H+ [cytosol] → Ca2+ [cytosol] + H+ [extracellular space]. calcium transport in/out via proton antiporter (EC 2.A.19.-.-), no gene assigned.
Subsystem: Transport, extracellular

- 8 H2O + 16 NADP + 7 CO2 + 7 ACP + Octadecanoyl-ACP → 16 NADPH + 15 H+ + Acetoacetyl-ACP + 7 Malonyl-acyl-carrierprotein- in the cytosol. Fatty acid biosynthesis (n-C18:0), no gene assigned.
Subsystem: Fatty acid synthesis

- Isopentenyldiphosphate + all-trans-Hexaprenyl diphosphate → PPi + H+ + all-trans-Heptaprenyl diphosphate in the cytosol. trans-hexaprenyltranstransferase (EC 2.5.1.-, 2.5.1.30), no gene assigned.
Subsystem: Teichoic acid biosynthesis

- 2 H2O + 0.5 O2 + NH3 + Pyridoxal → 2 H2O2 + PM in the cytosol. pyridoxal oxidase, no gene assigned.
Subsystem: Pyridoxine Metabolism

- Pyruvate + L-Aspartate4-semialdehyde → 2 H2O + H+ + Dihydrodipicolinate in the cytosol. L-Aspartate-4-semialdehyde hydro-lyase (adding pyruvate and cyclizing) (EC 4.2.1.52), no gene assigned.
Subsystem: L-lysine biosynthesis I

- PPi + 2 H+ + dTMP → H2O + TTP in the cytosol. Nucleoside triphosphate pyrophosphorylase (dttp) (EC 3.6.1.-), no gene assigned.
Subsystem: Nucleotide Salvage Pathway

- H2O + GTP → Formate + H+ + 7,8-Dihydroneopterin 3'-triphosphate in the cytosol. GTP 7,8-8,9-dihydrolase (EC 3.5.4.16), no gene assigned.
- 1-4-Dihydroxy-2-naphthoate + Farnesylfarnesylgeraniol → CO2 + PPi + 2-Demethylmenaquinol 8 in the cytosol. 1,4-dihydroxy-2-naphthoate octaprenyltransferase (EC 2.5.1.74), no gene assigned.
Subsystem: superpathway of chorismate metabolism

- 2 Phosphate + 3 H+ + UMP → 2 H2O + UTP in the cytosol. ATP diphosphohydrolase (phosphate-forming) (EC 3.6.1.5), no gene assigned.
Subsystem: UTP and CTP dephosphorylation II

- NADH + H+ + Dimethylacryloyl-CoA → NAD + Isovaleryl-CoA in the cytosol. acyl-CoA dehydrogenase (isovaleryl-CoA) (EC 1.3.99.10), no gene assigned.
- NAD + 2-Isopropylmalate → NADH + CO2 + 4MOP in the cytosol. 3-isopropylmalate dehydrogenase, no gene assigned.
Subsystem: Valine, leucine, and isoleucine metabolism

- D-Ribulose5-phosphate → D-Arabinose5-phosphate in the cytosol. D-arabinose-5-phosphate aldose-ketose-isomerase (EC 5.3.1.13), no gene assigned.
Subsystem: superpathway of (Kdo)2-lipid A biosynthesis

- CO2 + H2O2 + H+ + Allantoin → 2 H2O + O2 + Urate in the cytosol. uricase (EC 1.7.3.3), no gene assigned.
Subsystem: Nucleotides and nucleic acids

- UDP + Trehalose 6-phosphate → UDP-glucose + D-glucose-6-phosphate in the cytosol. UDPglucose:D-glucose-6-phosphate 1-alpha-D-glucosyltransferase (EC 2.4.1.15), no gene assigned.
Subsystem: trehalose biosynthesis I

- H2O + NADP + 4-Coumaroyl-CoA → NADPH + O2 + H+ + Cinnamoyl-CoA in the cytosol. trans-cinnamate,NADPH:oxygen oxidoreductase (4-hydroxylating) (EC 1.14.13.11), no gene assigned.
- PPi + AMP + H+ + Cinnamoyl-CoA → ATP + CoA + (E)-Cinnamate in the cytosol. trans-Cinnamate:CoA ligase (AMP-forming) (EC 6.2.1.-, 6.2.1.12), no gene assigned.
Subsystem: Phenylpropanoid biosynthesis

- NH3 + H+ + 2-Oxobutyrate + H2S → H2O + Homocysteine in the cytosol. L-homocysteine hydrogen-sulfide-lyase (deaminating; 2-oxobutanoate-forming) (EC 4.4.1.2), no gene assigned.
Subsystem: Sulfur metabolism

- ACP + tetradecenoate → H2O + Tetradecenoyl-ACP in the cytosol. fatty-acyl-ACP hydrolase (EC 3.1.2.14), no gene assigned.
Subsystem: Cell Envelope Biosynthesis

- NADPH + H+ + 2-Aceto-2-hydroxybutanoate → NADP + 2,3-Dihydroxy-3-methylvalerate in the cytosol. ketol-acid reductoisomerase (2-Acetolactate) (EC 1.1.1.86), no gene assigned.
Subsystem: superpathway of branched chain amino acid biosynthesis

- 2 H2O + NADP + Octadecenoyl-CoA → NADPH + O2 + 2 H+ + strcoa in the cytosol. stearoyl-CoA desaturase (n-C18:0CoA -> n-C18:1CoA), no gene assigned.
Subsystem: Fatty Acid Metabolism

- NADP + CO2 + NH3 + Catechol → NADPH + O2 + 3 H+ + Anthranilate in the cytosol. Anthranilate,NADPH:oxygen oxidoreductase (1,2-hydroxylating, deaminating, decarboxylating) (EC 1.14.12.1), no gene assigned.
Subsystem: Aminobenzoate degradation

- NH3 + Pyruvate + FADH2 → H2O + FAD + H+ + D-Alanine in the cytosol. D-Amino acid dehydrogenase (EC 1.4.99.1), no gene assigned.
Subsystem: Alanine and Aspartate Metabolism

- NADPH + H+ → NADP + H2 in the cytosol. hydrogen:NADP+ oxidoreductase (EC 1.12.1.3), no gene assigned.
Subsystem: hydrogen oxidation III (anaerobic, NADP)

- Cu2+ [extracellular space] + H+ [cytosol] → Cu2+ [cytosol] + H+ [extracellular space]. copper transport out via proton antiport, no gene assigned.
Subsystem: Transport, Outer Membrane

- Phosphate + 2 H+ + UMP + N-Acetyl-D-glucosamine → 2 H2O + UDP-N-acetylglucosamine in the cytosol. Tag O reaction for initiation of teichoic acid, no gene assigned.
Subsystem: Cell wall biosynthesis

- NH3 + 4-Coumarate → L-Tyrosine in the cytosol. L-tyrosine ammonia-lyase (trans-p-hydroxycinnamate-forming) (EC 4.3.1.23, 4.3.1.25), no gene assigned.
Subsystem: Tyrosine metabolism

- H2O + NAD + Formaldehyde + XAN → NADH + O2 + H+ + 1-Methylxanthine in the cytosol. rxn07759 (EC 1.13.12.-), no gene assigned.
- H2O + NAD + Formaldehyde + 1-Methylxanthine → NADH + O2 + H+ + Theophylline in the cytosol. rxn07765 (EC 1.13.12.-), no gene assigned.
Subsystem: Caffeine metabolism

- NADPH + NH3 + 2 H+ + tetrahydrodipicolinate → NADP + meso-2,6-Diaminopimelate in the cytosol. diaminopimelate dehydrogenase, no gene assigned.
Subsystem: Threonine and Lysine Metabolism

- NAD + CoA + 3MOP → NADH + CO2 + 2-Methylbutyryl-CoA in the cytosol. (S)-3-methyl-2-oxopentanoate:NAD+ 2-oxidoreductase (CoA-methylbutanoylating) (EC 1.2.1.-, 1.2.1.25), no gene assigned.
Subsystem: L-isoleucine degradation I

- ATP + 2 D-Alanine → ADP + Phosphate + H+ + Ala-Ala in the cytosol. D-AlanineD-Alanine ligase (ADP-forming) (EC 6.3.2.4), no gene assigned.
Subsystem: D-Alanine metabolism